Urea cycle in Staphylococcus aureus M0240
Subsystem of AGORA2 Staphylococcus aureus M0240, a genome-scale metabolic model of Staphylococcus aureus M0240, version 2.01. It holds 6 reactions and 7 genes.

- Acetyl-CoA + L-glutamate => N-acetyl-L-glutamate(2-) + Coenzyme A + proton in the cytosol. N-acetylglutamate synthase (EC 2.3.1.1), encoded by 1224923.3.81_19_1.peg or 1224923.3.81_19_1.peg.
- N(2)-acetyl-L-ornithine + Water <=> Acetate + Ornithine in the cytosol. Acetylornithine deacetylase, reversible (EC 3.5.1.14, 3.5.1.16), encoded by 1224923.3.83.peg or 1224923.3.835.peg.
- Carbamoyl phosphate + Ornithine <=> L-citrulline + proton + hydrogenphosphate in the cytosol. ornithine carbamoyltransferase (EC 2.1.3.3), encoded by 1224923.3.1062_21.peg or 1224923.3.2507_21.peg.
- 2-acetamido-5-oxopentanoate + Nicotinamide adenine dinucleotide phosphate + hydrogenphosphate <=> N-acetyl-L-gamma-glutamyl phosphate(3-) + proton + Nicotinamide adenine dinucleotide phosphate - reduced in the cytosol. N-acetyl-g-glutamyl-phosphate reductase (EC 1.2.1.38), encoded by 1224923.3.80.peg.
- L-arginine + Water => Ornithine + Urea in the cytosol. Arginase (EC 3.5.3.1), encoded by B956_RS04645.
- S-Adenosylmethioninamine + Putrescine => 5-Methylthioadenosine + proton + Spermidine in the cytosol. Spermidine Synthase (EC 2.5.1.16), no gene assigned.